Pentose phosphate pathway in Saccharomyces cerevisiae
Subsystem of Saccharomyces cerevisiae-O-971.6734299392424 (SandraCastilloPriego/CarveFungi), a genome-scale metabolic model of Saccharomyces cerevisiae. It holds 13 reactions and 19 genes.
The model file names no subsystems; reactions are grouped by the subsystem or pathway that their identifiers have in BiGG, VMH, KEGG or MetaCyc, so a group may be only a fragment of its pathway.

- alpha-D-glucose 6-phosphate(2-) + NADP(3-) => 6-O-phosphonato-D-glucono-1,5-lactone(2-) + H+ + NADPH(4-) in the cytosol. D-glucose-6-phosphate:NADP+ 1-oxoreductase (1.1.1.49|1.1.1.363), encoded by NP_014158.1.
- 6-O-phosphonato-D-glucono-1,5-lactone(2-) + H2O => 6-phosphonatooxy-D-gluconate + H+ in the cytosol. 6-Phospho-D-glucono-1.5-lactone lactonohydrolase (3.1.1.31), encoded by NP_014432.3 or NP_009999.2 or NP_011764.3.
- 6-phosphonatooxy-D-gluconate + NADP(3-) => CO2 + NADPH(4-) + D-ribulose 5-phosphate in the cytosol. 6-phospho-D-gluconate:NADP+ 2-oxidoreductase (decarboxylating) (1.1.1.44|1.1.1.351), encoded by NP_011772.3 or NP_012053.3.
- D-ribulose 5-phosphate <=> D-xylulose 5-phosphate in the cytosol. D-Ribulose-5-phosphate 3-epimerase (5.1.3.1), encoded by NP_012414.1.
- aldehydo-D-ribose 5-phosphate(2-) + D-xylulose 5-phosphate <=> D-glyceraldehyde 3-phosphate(2-) + sedoheptulose 7-phosphate(2-) in the cytosol. sedoheptulose-7-phosphate:D-glyceraldehyde-3-phosphate glycolaldehyde transferase (2.2.1.1), encoded by NP_015399.1 or NP_009675.3.
- D-glyceraldehyde 3-phosphate(2-) + sedoheptulose 7-phosphate(2-) <=> D-erythrose 4-phosphate(2-) + beta-D-fructofuranose 6-phosphate(2-) in the cytosol. sedoheptulose-7-phosphate:D-glyceraldehyde-3-phosphate glyceronetransferase (2.2.1.2), encoded by NP_013458.1 or NP_011557.1.
- acetaldehyde + D-glyceraldehyde 3-phosphate(2-) <=> 2-deoxy-D-ribose 5-phosphate in the cytosol. 2-deoxy-D-ribose-5-phosphate acetaldehyde-lyase (D-glyceraldehyde-3-phosphate-forming) (4.1.2.4), encoded by NP_009599.2.
- D-ribulose 5-phosphate <=> aldehydo-D-ribose 5-phosphate(2-) in the cytosol. D-ribose-5-phosphate aldose-ketose-isomerase (5.3.1.6), encoded by NP_014738.1.
- ATP(4-) + aldehydo-D-ribose 5-phosphate(2-) => AMP(2-) + H+ + 5-O-phosphonato-alpha-D-ribofuranosyl diphosphate(5-) in the cytosol. ATP:D-ribose-5-phosphate diphosphotransferase (2.7.6.1), encoded by NP_012740.1 or NP_014580.1.
- alpha-D-ribose 1-phosphate(2-) <=> aldehydo-D-ribose 5-phosphate(2-) in the cytosol. D-Ribose 1.5-phosphomutase (5.4.2.2|5.4.2.7), encoded by NP_014005.1 or NP_012795.1.
- ATP(4-) + D-gluconate => 6-phosphonatooxy-D-gluconate + ADP(3-) + H+ in the cytosol. ATP:D-Gluconate 6-phosphotransferase (2.7.1.12), encoded by NP_010534.1.
- ATP(4-) + D-ribose => ADP(3-) + H+ + aldehydo-D-ribose 5-phosphate(2-) in the cytosol. ATP:D-ribose 5-phosphotransferase (2.7.1.15), encoded by NP_009965.2.
- 2-deoxy-alpha-D-ribose 1-phosphate(2-) => 2-deoxy-D-ribose 5-phosphate in the cytosol. 2-deoxy-D-ribose 1-phosphate 1.5-phosphomutase (5.4.2.7), encoded by NP_014005.1.

Genes: NP_011772.3, NP_012053.3, NP_014158.1, NP_015399.1, NP_009675.3, NP_013458.1, NP_011557.1, NP_010534.1, NP_009965.2, NP_012740.1, NP_014580.1, NP_014432.3, NP_009999.2, NP_011764.3, NP_009599.2, NP_012414.1, NP_014738.1, NP_014005.1, NP_012795.1